Taurine and hypotaurine metabolism in an organism or community that the file does not name
Subsystem of bin38.mdl (vicru93/Community-scale-metabolic-modelling-in-AD), a genome-scale metabolic model of an organism or community that the file does not name. It holds 3 reactions and 6 genes.
The model file names no subsystems; reactions are grouped by the subsystem or pathway that their identifiers have in BiGG, VMH, KEGG or MetaCyc, so a group may be only a fragment of its pathway.

1. ATP:acetate phosphotransferase (rxn00225_c0), EC 2.7.2.1, 2.7.2.15
   ATP + Acetate <-> ADP + Acetylphosphate  (cytosol)
   Genes: bin38.fa_assembly.RAST.CDS.853 and bin38.fa_assembly.RAST.CDS.1931 and bin38.fa_assembly.RAST.CDS.1931_mRNA and bin38.fa_assembly.RAST.CDS.853_mRNA

2. acetyl-phosphate:sulfite S-acetyltransferase (acyl-phosphate hydrolysing, 2-oxoethyl-forming) (rxn03923_c0), EC 2.3.3.15
   Phosphate + Sulfoacetaldehyde <-> Sulfite + Acetylphosphate  (cytosol)
   Genes: bin38.fa_assembly.RAST.CDS.2923 and bin38.fa_assembly.RAST.CDS.2923_mRNA

3. acetyl-CoA:phosphate acetyltransferase (rxn00173_c0), EC 2.3.1.8
   Phosphate + Acetyl-CoA -> CoA + Acetylphosphate  (cytosol)